Metabolite Repair in Escherichia coli (genome 562.19635)
Subsystem of BiGGr 562_19635, a genome-scale metabolic model of Escherichia coli (genome 562.19635). It holds 8 reactions and 2 genes.
The model file names no subsystems; reactions are grouped by the subsystem or pathway that their identifiers have in BiGG, VMH, KEGG or MetaCyc, so a group may be only a fragment of its pathway.

- ADP(3-) + (S)-NADPHX(4-) => adenosine 5'-monophosphate(2-) + hydron + NADPH(4-) + phosphate in the cytosol. NADPHX dehydratase, encoded by OHNHADJM_04302.
- H2O + NADPH(4-) => (R)-NADPHX(4-) in the cytosol. NADPH hydratase, encoded by OHNHADJM_01759.
- (R)-NADPHX(4-) <=> (S)-NADPHX(4-) in the cytosol. NADPHX epimerase, encoded by OHNHADJM_04302.
- H2O + NADPH(4-) => (S)-NADPHX(4-) in the cytosol. NADPH hydratase, encoded by OHNHADJM_01759.
- H2O + NADH(2-) => (R)-NADHX(2-) in the cytosol. NADH hydratase, encoded by OHNHADJM_01759.
- (S)-NADHX(2-) <=> (R)-NADHX(2-) in the cytosol. NADHX epimerase, encoded by OHNHADJM_04302.
- ADP(3-) + (S)-NADHX(2-) => adenosine 5'-monophosphate(2-) + hydron + NADH(2-) + phosphate in the cytosol. NADHX dehydratase, encoded by OHNHADJM_04302.
- H2O + NADH(2-) => (S)-NADHX(2-) in the cytosol. NADH hydratase, encoded by OHNHADJM_01759.

Genes: OHNHADJM_04302, OHNHADJM_01759